One subsystem of Model Exported from COBRA Toolbox (hongzhonglu/yeast_GEM_multi_omics_analysis), a genome-scale metabolic model of Saccharomyces cerevisiae S288C: 61 reactions and 39 genes.

1. adenosine monophosphate deaminase
   AMP + H+ + H2O → ammonium + IMP  (cytoplasm)
   Genes: AMD1 [YML035C]

2. 5'-nucleotidase (IMP)
   H2O + IMP → inosine + phosphate  (cytoplasm)
   Genes: ISN1 [YOR155C]

3. insosine kinase
   ATP + inosine → ADP + H+ + IMP  (cytoplasm)

4. adenylosuccinate synthase
   GTP + IMP + L-aspartate → adenylo-succinate + GDP + 2 H+ + phosphate  (cytoplasm)
   Genes: ADE12 [YNL220W]

5. adenylosuccinate lyase
   adenylo-succinate ⇌ AMP + fumarate  (cytoplasm)
   Genes: ADE13 [YLR359W]

6. IMP dehydrogenase
   H2O + IMP + NAD → H+ + NADH + xanthosine-5-phosphate  (cytoplasm)
   Genes: IMD2 [YHR216W] or IMD3 [YLR432W] or IMD4 [YML056C]

7. GMP synthase
   ATP + H2O + L-glutamine + xanthosine-5-phosphate → AMP + diphosphate + GMP + 2 H+ + L-glutamate  (cytoplasm)
   Genes: GUA1 [YMR217W]

8. guanylate kinase
   ATP + GMP → ADP + GDP  (cytoplasm)
   Genes: GUK1 [YDR454C]

9. guanylate kinase (GMP:dATP)
   dATP + GMP ⇌ dADP + GDP  (cytoplasm)
   Genes: GUK1 [YDR454C]

10. nucleoside diphosphate kinase
   ATP + dADP → ADP + dATP  (cytoplasm)
   Genes: YNK1 [YKL067W]

11. dATP deamination
   dATP + H+ + H2O → ammonium + dITP  (cytoplasm)

12. nucleoside diphosphate kinase
   ATP + dIDP ⇌ ADP + dITP  (cytoplasm)
   Genes: YNK1 [YKL067W]

13. Endopolyphosphatase (EC 3.6.1.10) (Deoxyadenosine triphosphate phosphohydrolase) (dATP phosphohydrolase) (EC 3.6.1.-) (Exopolyphosphatase) (EC 3.6.1.11) (Phosphate metabolism protein 5)
   dATP + H2O → dADP + H+ + phosphate  (cytoplasm)
   Genes: PPN1 [YDR452W]
   Note: added after new annotation (PR #142)

14. dADP deamination
   dADP + H+ + H2O → ammonium + dIDP  (cytoplasm)

15. deoxyadenylate kinase
   ATP + dAMP ⇌ ADP + dADP  (cytoplasm)
   Genes: FAP7 [YDL166C]

16. 5'-nucleotidase (XMP)
   H2O + xanthosine-5-phosphate → phosphate + xanthosine  (cytoplasm)

17. inosine monophosphate cyclohydrolase
   phosphoribosyl-formamido-carboxamide ⇌ H2O + IMP  (cytoplasm)
   Genes: ADE16 [YLR028C] or ADE17 [YMR120C]

18. adenylate kinase
   AMP + ATP → 2 ADP  (cytoplasm)
   Genes: FAP7 [YDL166C] or ADK1 [YDR226W]

19. ATP adenylyltransferase
   ADP + ATP + H+ → P(1),P(4)-bis(5'-adenosyl) tetraphosphate + phosphate  (cytoplasm)
   Genes: APA2 [YDR530C]

20. nucleoside diphosphatase
   ADP + H2O → AMP + H+ + phosphate  (cytoplasm)
   Genes: YND1 [YER005W]

21. nucleoside diphosphatase
   GDP + H2O → GMP + H+ + phosphate  (cytoplasm)
   Genes: YND1 [YER005W]

22. nucleoside diphosphate kinase
   ATP + GDP → ADP + GTP  (cytoplasm)
   Genes: YNK1 [YKL067W]

23. nucleoside triphosphatase
   GTP + H2O → GDP + H+ + phosphate  (cytoplasm)
   Genes: FUN12 [YAL035W] or DNM1 [YLL001W] or YND1 [YER005W]

24. nucleoside-diphosphatase (GDP), Golgi
   GDP + H2O → GMP + H+ + phosphate  (cytoplasm)
   Genes: GDA1 [YEL042W]

25. phosphoribosylpyrophosphate amidotransferase
   H2O + L-glutamine + PRPP → 5-phosphoribosylamine + diphosphate + L-glutamate  (cytoplasm)
   Genes: ADE4 [YMR300C]

26. phosphoribosylglycinamidine synthetase
   5-phosphoribosylamine + ATP + L-glycine → 5-phospho-ribosyl-glycineamide + ADP + H+ + phosphate  (cytoplasm)
   Genes: ADE57 [YGL234W]

27. glycinamide ribotide transformylase
   10-formyl-THF + 5-phospho-ribosyl-glycineamide → 5'-phosphoribosyl-N-formylglycineamide + H+ + THF  (cytoplasm)
   Genes: ADE8 [YDR408C]

28. 5'-phosphoribosylformyl glycinamidine synthetase
   5'-phosphoribosyl-N-formylglycineamide + ATP + H2O + L-glutamine → 5'-phosphoribosyl-N-formylglycineamidine + ADP + H+ + L-glutamate + phosphate  (cytoplasm)
   Genes: ADE6 [YGR061C]

29. phopshoribosylaminoimidazole synthetase
   5'-phosphoribosyl-N-formylglycineamidine + ATP → 5'-phosphoribosyl-5-aminoimidazole + ADP + H+ + phosphate  (cytoplasm)
   Genes: ADE57 [YGL234W]
   Note: MetaNetX ID curated (PR #220) | alternative MetaNetX ID MNXR108734 (PR #220) | model.S(601,678) curated (PR #222)

30. phosphoribosylaminoimidazole-carboxylase
   5'-phosphoribosyl-5-aminoimidazole + CO2 → H+ + phosphoribosyl-carboxy-aminoimidazole  (cytoplasm)
   Genes: ADE2 [YOR128C]
   Note: alternative MetaNetX ID MNXR136160 (PR #220) | KEGG ID curated (PR #220) | alternative KEGG ID "R07404, R7405" (PR #220) | model.S(288,700) curated (PR #222) | model.S(324,700) curated (PR #222) | model.S(610,700) curated (PR #222) | model.S(1035,700) curated (PR #222)

31. phosphoribosyl amino imidazolesuccinocarbozamide synthetase
   ATP + L-aspartate + phosphoribosyl-carboxy-aminoimidazole → 5'-phosphoribosyl-4-(N-succinocarboxamide)-5-aminoimidazole + ADP + 2 H+ + phosphate  (cytoplasm)
   Genes: ADE1 [YAR015W]
   Note: model.S(601,697) curated (PR #222)

32. adenylosuccinate lyase (AICAR)
   5'-phosphoribosyl-4-(N-succinocarboxamide)-5-aminoimidazole → AICAR + fumarate  (cytoplasm)
   Genes: ADE13 [YLR359W]

33. phosphoribosylaminoimidazolecarboxamide formyltransferase
   10-formyl-THF + AICAR ⇌ phosphoribosyl-formamido-carboxamide + THF  (cytoplasm)
   Genes: ADE16 [YLR028C] or ADE17 [YMR120C]

34. ribonucleoside-triphosphate reductase (ATP)
   ATP + H+ + TRX1 → dATP + H2O + TRX1 disulphide  (cytoplasm)
   Genes: TRX2 [YGR209C]
   Note: alternative MetaNetX ID MNXR137376 (PR #220) | model.S(601,741) curated (PR #222)

35. ribonucleoside-triphosphate reductase (GTP)
   GTP + H+ + TRX1 → dGTP + H2O + TRX1 disulphide  (cytoplasm)
   Genes: TRX2 [YGR209C]
   Note: alternative MetaNetX ID MNXR137377 (PR #220) | model.S(601,743) curated (PR #222)

36. nucleoside-triphosphatase (dGTP)
   dGTP + H2O → dGDP + H+ + phosphate  (cytoplasm)

37. deoxyguanylate kinase (dGMP:ATP)
   ATP + dGMP ⇌ ADP + dGDP  (cytoplasm)
   Genes: GUK1 [YDR454C]

38. nucleoside diphosphate kinase
   ATP + dGDP → ADP + dGTP  (cytoplasm)
   Genes: YNK1 [YKL067W]

39. nucleoside-diphosphatase (dGDP)
   dGDP + H2O → dGMP + H+ + phosphate  (cytoplasm)

40. ribonucleotide reductase
   ADP + H+ + TRX1 → dADP + H2O + TRX1 disulphide  (cytoplasm)
   Genes: RNR1 [YER070W] or RNR4 [YGR180C] or RNR3 [YIL066C] or RNR2 [YJL026W]
   Note: alternative MetaNetX ID MNXR137337 (PR #220) | model.S(601,745) curated (PR #222)

41. ribonucleotide reductase
   ADP + H+ + TRX1 → dADP + H2O + TRX1 disulphide  (cytoplasm)
   Genes: RNR1 [YER070W] or RNR4 [YGR180C] or RNR3 [YIL066C] or RNR2 [YJL026W]
   Note: alternative MetaNetX ID MNXR137337 (PR #220) | model.S(607,746) curated (PR #222)

42. ribonucleotide reductase
   GDP + H+ + TRX1 → dGDP + H2O + TRX1 disulphide  (cytoplasm)
   Genes: RNR1 [YER070W] or RNR4 [YGR180C] or RNR3 [YIL066C] or RNR2 [YJL026W]
   Note: alternative MetaNetX ID MNXR137338 (PR #220) | model.S(601,749) curated (PR #222)

43. ribonucleotide reductase
   GDP + H+ + TRX1 → dGDP + H2O + TRX1 disulphide  (cytoplasm)
   Genes: RNR1 [YER070W] or RNR4 [YGR180C] or RNR3 [YIL066C] or RNR2 [YJL026W]
   Note: alternative MetaNetX ID MNXR137338 (PR #220) | model.S(607,750) curated (PR #222)

44. 5'-nucleotidase (AMP)
   AMP + H2O → adenosine + phosphate  (cytoplasm)

45. adenosine kinase
   adenosine + ATP → ADP + AMP + H+  (cytoplasm)
   Genes: ADO1 [YJR105W]

46. adenosine phosphorylase
   adenosine + phosphate ⇌ adenine + alpha-D-ribose 1-phosphate(2-)  (cytoplasm)
   Genes: PNP1 [YLR209C]
   Note: New rxns from databases curation (PR #304)

47. adenine phosphoribosyltransferase
   adenine + PRPP → AMP + diphosphate  (cytoplasm)
   Genes: APT2 [YDR441C] or APT1 [YML022W]

48. ATP deamination
   ATP + H+ + H2O → ammonium + ITP  (cytoplasm)

49. nucleoside triphosphatase
   H2O + ITP → H+ + IDP + phosphate  (cytoplasm)
   Genes: YND1 [YER005W]

50. nucleoside diphosphatase
   H2O + IDP → H+ + IMP + phosphate  (cytoplasm)
   Genes: YND1 [YER005W]

51. nucleoside diphosphate kinase
   ATP + IDP → ADP + ITP  (cytoplasm)
   Genes: YNK1 [YKL067W]

52. ADP deamination
   ADP + H+ + H2O → ammonium + IDP  (cytoplasm)

53. ADP-ribose 1''-phosphate phosphatase (EC 3.1.3.84) (EC 3.2.2.-) ([Protein ADP-ribosylglutamate] hydrolase)
   H2O + ADP-D-ribose 1''-phosphate ⇌ phosphate + ADP-ribose  (cytoplasm)
   Genes: POA1 [YBR022W] or PDL32 [YMR087W]
   Note: added after new annotation (PR #142)

54. ADP-ribose pyrophosphatase (EC 3.6.1.13) (ADP-ribose diphosphatase) (ADP-ribose phosphohydrolase) (Adenosine diphosphoribose pyrophosphatase) (ADPR-PPase)
   H2O + ADP-ribose ⇌ AMP + 2 H+ + D-ribofuranose 5-phosphate  (cytoplasm)
   Genes: YSA1 [YBR111C]
   Note: added after new annotation (PR #142)

55. Polyphosphate phosphohydrolase
   H2O + polyphosphate ⇌ H+ + 2 phosphate  (cytoplasm)
   Genes: PPX1 [YHR201C] or PPN1 [YDR452W]
   Note: added after new annotation (PR #142)

56. alkaline phosphatase
   H2O + guanosine 2'-monophosphate → guanosine + phosphate  (cytoplasm)

57. guanosine kinase
   ATP + guanosine → ADP + GMP + H+  (cytoplasm)

58. Guanosine 3'-phosphate phosphohydrolase
   H2O + 3'-GMP → guanosine + phosphate  (cytoplasm)

59. adenosine 3'-phosphate phosphohydrolase
   H2O + 3'-AMP → adenosine + phosphate  (cytoplasm)

60. Triphosphate phosphohydrolase
   H2O + triphosphate → diphosphate + phosphate  (cytoplasm)
   Genes: PPX1 [YHR201C] or PPN1 [YDR452W]

61. alkaline phosphatase
   adenosine 2'-phosphate + H2O → adenosine + phosphate  (cytoplasm)

Genes: ISN1, ADE6, APT2, APT1, ADO1, AMD1, FAP7, ADK1, ADE13, ADE12, APA2, GUK1, ADE8, GUA1, IMD2, IMD3, IMD4, ADE16, ADE17, YND1, YNK1, FUN12, DNM1, GDA1, ADE57, ADE1, ADE2, ADE4, TRX2, RNR1, RNR4, RNR3, RNR2, POA1, PDL32, YSA1, PPX1, PPN1, PNP1

Subsystem: Purine metabolism